# Degradation of aromatic compounds - Streptococcus salivarius 57.I
KEGG pathway stf01220
Organism: Streptococcus salivarius 57.I (Prokaryotes > Bacteria > Bacilli > Streptococcus)
The steps and any description are KEGG's general ones. This genome's genes are matched to them by orthology.
Class: Pathway map

[Reactions]
  Catechol => 2-Hydroxymuconate semialdehyde. Catechol + Oxygen <=> 2-Hydroxymuconate semialdehyde (R00816, EC 1.13.11.2). Catalysed by catechol 2,3-dioxygenase: Ssal_00794.
  2-Hydroxymuconate <=> gamma-Oxalocrotonate (R03966, EC 5.3.2.6). Catalysed by 4-oxalocrotonate tautomerase: Ssal_01187.
  Acetaldehyde => Acetyl-CoA. Acetaldehyde + CoA + NAD+ <=> Acetyl-CoA + NADH + H+ (R00228, EC 1.2.1.10). Catalysed by acetaldehyde dehydrogenase / alcohol dehydrogenase: adhE (Ssal_00122).
  4-Methylcatechol => 2-Hydroxy-5-methyl-cis,cis-muconic semialdehyde. 4-Methylcatechol + Oxygen <=> 2-Hydroxy-5-methyl-cis,cis-muconic semialdehyde (R05295, EC 1.13.11.2). Catalysed by catechol 2,3-dioxygenase: Ssal_00794.
  2-Hydroxy-5-methyl-cis,cis-muconate <=> 2-Oxo-5-methyl-cis-muconate (R05389, EC 5.3.2.6). Catalysed by 4-oxalocrotonate tautomerase: Ssal_01187.
  2-Oxo-2,3-dihydrofuran-5-acetate => 3-Oxoadipate. 2-Oxo-2,3-dihydrofuran-5-acetate + H2O <=> 3-Oxoadipate (R02991, EC 3.1.1.24). Catalysed by 3-oxoadipate enol-lactonase: Ssal_01611.
  2,3-Dihydroxytoluene => 2-Hydroxy-6-keto-2,4-heptadienoate. 2,3-Dihydroxytoluene + Oxygen <=> 2-Hydroxy-6-keto-2,4-heptadienoate (R04089, EC 1.13.11.2). Catalysed by catechol 2,3-dioxygenase: Ssal_00794.
  3-Vinylcatechol => 2-Hydroxy-6-oxoocta-2,4,7-trienoate. 3-Vinylcatechol + Oxygen <=> 2-Hydroxy-6-oxoocta-2,4,7-trienoate (R05404, EC 1.13.11.2). Catalysed by catechol 2,3-dioxygenase: Ssal_00794.
  1-Hydroxymethylnaphthalene => 1-Naphthaldehyde. 1-Hydroxymethylnaphthalene + NAD+ <=> 1-Naphthaldehyde + NADH + H+ (R06917, EC 1.1.1.1). Catalysed by acetaldehyde dehydrogenase / alcohol dehydrogenase: adhE.
  (2-Naphthyl)methanol => 2-Naphthaldehyde. (2-Naphthyl)methanol + NAD+ <=> 2-Naphthaldehyde + NADH + H+ (R06927, EC 1.1.1.1). Catalysed by acetaldehyde dehydrogenase / alcohol dehydrogenase: adhE.
